Organism: Escherichia coli K-12
Category: Metabolite Pathway / Metabolic
Propagated by homology from SMP0641342

## Description
Phospholipids are membrane components in E. coli. The major phospholipids of E. coli are phosphatidylethanolamine, phosphatidylglycerol, and cardiolipin. All phospholipids contain sn-glycerol-3-phosphate esterified with fatty acids at the sn-1 and sn-2 positions. The reaction starts from a glycerone phosphate (dihydroxyacetone phosphate) produced in glycolysis. The glycerone phosphate is transformed into an sn-glycerol 3-phosphate (glycerol 3 phosphate) by NADPH-driven glycerol-3-phosphate dehydrogenase. sn-Glycerol 3-phosphate is transformed to a 1-acyl-sn-glycerol 3-phosphate (lysophosphatidic acid). This can be achieved by an sn-glycerol-3-phosphate acyltransferase that interacts either with a long-chain acyl-CoA or with an acyl-[acp]. The 1-acyl-sn-glycerol 3-phosphate is transformed into a 1,2-diacyl-sn-glycerol 3-phosphate (phosphatidic acid) through a 1-acylglycerol-3-phosphate O-acyltransferase. This compound is then converted into a CPD-diacylglycerol through a CTP phosphatidate cytididyltransferase. CPD-diacylglycerol can be transformed either into an L-1-phosphatidylserine or an L-1-phosphatidylglycerol-phosphate through a phosphatidylserine synthase or a phosphatidylglycerophosphate synthase, respectively. The L-1-phosphatidylserine transforms into L-1-phosphatidylethanolamine through a phosphatidylserine decarboxylase. On the other hand, L-1-phosphatidylglycerol-phosphate gets transformed into an L-1-phosphatidyl-glycerol through a phosphatidylglycerophosphatase. These 2 products combine to produce a cardiolipin and an ethanolamine. The L-1 phosphatidyl-glycerol can also interact with cardiolipin synthase resulting in a glycerol and a cardiolipin.

## References
PMID 8041620, PMID 9278503, PMID 16738553, PMID 10074094, PMID 6251087, PMID 6997313, PMID 1557036, PMID 2995358, PMID 2002065, PMID 9205837, PMID 3042771, PMID 7610040, PMID 2846511, PMID 8940025, PMID 9097039, PMID 2846510, PMID 8905232

Pathway: Cardiolipin Biosynthesis CL(10:0(3-OH)/10:0/10:0(3-OH)/10:0) (SMP0672717)